One subsystem of AGORA2 Lactobacillus animalis KCTC 3501, a genome-scale metabolic model of Lactobacillus animalis KCTC 3501, version 2.01: 6 reactions and 8 genes.
Reactions are grouped by the subsystem they have in other AGORA2 strains.

1. Erythrose 4-phosphate dehydrogenase, EC 1.2.1.72
   D-Erythrose 4-phosphate + H2O + NAD+ ⇌ 4-Phospho-D-erythronate + 2 H+ + NADH  (cytoplasm)
   Genes: 930942.3.1181.peg
   MetaNetX MNXR1822

2. O-Phospho-4-hydroxy-L-threonine:2-oxoglutarate aminotransferase, EC 2.6.1.52
   L-glutamate + 2-Oxo-3-hydroxy-4-phosphobutanoate ⇌ 2-Oxoglutarate + O-Phospho-4-hydroxy-L-threonine  (cytoplasm)
   Genes: 930942.3.416.peg
   MetaNetX MNXR32039

3. 4-Hydroxy-L-threonine synthase, EC 4.2.3.1
   H2O + O-Phospho-4-hydroxy-L-threonine → 4-Hydroxy-L-threonine + phosphate  (cytoplasm)
   Genes: g.3735.peg.634
   MetaNetX MNXR239

4. Pyridoxamine Kinase, EC 2.7.1.35
   ATP + Pyridoxamine → ADP + H+ + Pyridoxamine 5-phosphate  (cytoplasm)
   Genes: g.3735.peg.769 or g.3735.peg.659 or g.3735.peg.350
   Rhea 25107; KEGG R02493; MetaNetX MNXR103357

5. Pyridoxal Kinase, EC 2.7.1.35
   ATP + Pyridoxal → ADP + H+ + Pyridoxal 5-phosphate  (cytoplasm)
   Genes: 930942.3.1537_11.peg or 930942.3.1639_11.peg
   Rhea 10227; KEGG R00174; MetaNetX MNXR103361

6. Pyridoxine Kinase, EC 2.7.1.35
   ATP + Pyridoxine → ADP + H+ + Pyridoxine 5-phosphate  (cytoplasm)
   Genes: g.3735.peg.659 or g.3735.peg.769 or g.3735.peg.350
   Rhea 25111; KEGG R01909; MetaNetX MNXR103362

Genes: g.3735.peg.634, 930942.3.1181.peg, 930942.3.416.peg, g.3735.peg.769, g.3735.peg.659, g.3735.peg.350, 930942.3.1537_11.peg, 930942.3.1639_11.peg

Subsystem: Vitamin B6 metabolism